29391.22 (emmamglass/Bacterial_Pathogens_GENRE_Database): Selenocompound metabolism
Organism: Gemella morbillorum
10 reactions and 26 genes.
The model file names no subsystems; reactions are grouped by the subsystem or pathway that their identifiers have in BiGG, VMH, KEGG or MetaCyc, so a group may be only a fragment of its pathway.
Identifiers like gmo:NCTC11323_00993 are KEGG genes, often of other species, which seem to stand in for this genome's matching genes.

1. Hydrogen selenide:NADP+ oxidoreductase (rxn32752_c), EC 1.8.1.-, 1.8.1.9
   Selenite + 3 NADPH + 4 H+ ⇌ Selenide + 3 H2O + 3 NADP  (cytosol)
   Genes: gmo:NCTC11323_00993 or msa:Mycsm_02893 or gha:NCTC10459_00285

2. Selenide,Water Dikinase (rxn27531_c), EC 2.7.9.3
   H2O + ATP + Selenide ⇌ Selenophosphate + Phosphate + AMP + H+  (cytosol)
   Genes: mpq:ABA45_09445 or gsa:FOC50_05545

3. Selenocysteine synthase (rxn35492_c), EC 2.9.1.1
   L-Seryl-tRNA(Sec) + Selenophosphate ⇌ L-Selenocysteinyl-tRNA(Sec) + Phosphate + 2 H+  (cytosol)
   Genes: gmo:NCTC11323_00240

4. CHLREDRAFT_179884 aminotransferase-like protein [SP:A8JGE3_CHLRE] (rxn34306_c), EC 4.4.1.16
   AH2 + Selenocysteine ⇌ A + L-Alanine + Selenide  (cytosol)
   Genes: gha:NCTC10459_00913 or cuj:CUL131002_1183c or rvi:RVIR1_05940 or cdc:CD196_3484

5. methaneselenol:NADP+ oxidoreductase (rxn16213_c), EC 1.8.1.9
   Methylselenic acid + 2 NADPH + 3 H+ ⇌ Methaneselenol + 2 H2O + 2 NADP  (cytosol)
   Genes: gmo:NCTC11323_00993 or msa:Mycsm_02893 or gha:NCTC10459_00285

6. ATP:selenate adenylyltransferase (rxn23129_c), EC 2.7.7.4
   Selenate + ATP ⇌ PPi + Adenylylselenate  (cytosol)
   Genes: rpd:RPD_1153 or ruj:E5Z56_09535 or gur:Gura_3828 or pcay:FRD00_13355 or rpe:RPE_1761 or efal:FH779_11860 or brk:CWS35_01960 or aaj:BOQ57_18625

7. O-phosphorylhomoserine phosphate-lyase (adding selenocysteine) (rxn31264_c), EC 2.5.1.48
   O-Phosphorylhomoserine + Selenocysteine ⇌ Phosphate + Selenocystathionine  (cytosol)
   Genes: gmo:NCTC11323_01051

8. Selenocystathionine L-homocysteine-lyase (deaminating) (rxn03379_c), EC 4.4.1.8
   Selenocystathionine + H2O ⇌ NH3 + Pyruvate + Selenohomocysteine  (cytosol)
   Genes: gmo:NCTC11323_01050 or fia:NA23_01565

9. 5-methyltetrahydropteroyltri-L-glutamate:L-selenohomocysteine Se-methyltransferase (rxn16206_c), EC 2.1.1.13, 2.1.1.14
   Selenohomocysteine + 5-Methyltetrahydropteroyltri-L-glutamate ⇌ Selenomethionine + Tetrahydropteroyltri-L-glutamate  (cytosol)
   Genes: gmo:NCTC11323_01385 or hic:NTHIC486_00959 or gmo:NCTC11323_01148 or gmo:NCTC11323_01550

10. Selenomethionine:tRNAMet ligase (AMP-forming) (rxn06781_c), EC 6.1.1.10
   ATP + 2 H+ + Selenomethionine + tRNA(Met) ⇌ Selenomethionyl-tRNA(Met) + PPi + AMP  (cytosol)
   Genes: gmo:NCTC11323_01228

Genes: gmo:NCTC11323_00993, msa:Mycsm_02893, gha:NCTC10459_00285, mpq:ABA45_09445, gsa:FOC50_05545, gha:NCTC10459_00913, cuj:CUL131002_1183c, rvi:RVIR1_05940, cdc:CD196_3484, gmo:NCTC11323_00240, gmo:NCTC11323_01385, hic:NTHIC486_00959, gmo:NCTC11323_01148, gmo:NCTC11323_01550, gmo:NCTC11323_01050, fia:NA23_01565, rpd:RPD_1153, ruj:E5Z56_09535, gur:Gura_3828, pcay:FRD00_13355, rpe:RPE_1761, efal:FH779_11860, brk:CWS35_01960, aaj:BOQ57_18625, gmo:NCTC11323_01228, gmo:NCTC11323_01051